# Sulfur metabolism - Paenarthrobacter sp. NyZ202
KEGG pathway pany00920
Organism: Paenarthrobacter sp. NyZ202 (Prokaryotes > Bacteria > Actinomycetota > Paenarthrobacter)
Derived from the reference map by orthology, which does not show that the pathway is active here.
Only part of this genome's gene assignments is listed here.
Class: Metabolism > Energy metabolism

Sulfur is an essential element for life and the metabolism of organic sulfur compounds plays an important role in the global sulfur cycle. Sulfur occurs in various oxidation states ranging from +6 in sulfate to -2 in sulfide (H2S). Sulfate reduction can occur in both an energy consuming assimilatory pathway and an energy producing dissimilatory pathway. The assimilatory pathway, which is found in a wide range of organisms, produces reduced sulfur compounds for the biosynthesis of S-containing amino acids and does not lead to direct excretion of sulfide. In the dissimilatory pathway, which is restricted to obligatory anaerobic bacterial and archaeal lineages, sulfate (or sulfur) is the terminal electron acceptor of the respiratory chain producing large quantities of inorganic sulfide. Both pathways start from the activation of sulfate by reaction with ATP to form adenylyl sulfate (APS). In the assimilatory pathway APS is converted to 3'-phosphoadenylyl sulfate (PAPS) and then reduced to sulfite, and sulfite is further reduced to sulfide by the assimilatory sulfite reductase. In the dissimilatory pathway APS is directly reduced to sulfite, and sulfite is further reduced to sulfide by the dissimilatory sulfite reductase. The capacity for oxidation of sulfur is quite widespread among bacteria and archaea, comprising phototrophs and chemolithoautotrophs. The SOX (sulfur-oxidation) system is a well-known sulfur oxidation pathway and is found in both photosynthetic and non-photosynthetic sulfur-oxidizing bacteria. Green sulfur bacteria and purple sulfur bacteria carry out anoxygenic photosynthesis with reduced sulfur compounds such as sulfide and elemental sulfur, as well as thiosulfate (in some species with the SOX system), as the electron donor for photoautotrophic growth. In some chemolithoautotrophic sulfur oxidizers (such as Thiobacillus denitrificans), it has been suggested that dissimilatory sulfur reduction enzymes operate in the reverse direction, forming a sulfur oxidation pathway from sulfite to APS and then to sulfate.

Cysteine biosynthesis, serine => cysteine (module M00021, complete in this genome):
(1) L-Serine => O-Acetyl-L-serine. L-Serine + Acetyl-CoA <=> O-Acetyl-L-serine + CoA (R00586, EC 2.3.1.30). Catalysed by serine O-acetyltransferase: epsC (ACPFL9_12385).
(2) O-Acetyl-L-serine + Hydrogen sulfide => L-Cysteine. O-Acetyl-L-serine + Hydrogen sulfide <=> L-Cysteine + Acetate (R00897, EC 2.5.1.47). Catalysed by cysteine synthase: cysK (ACPFL9_12380).

Further reactions:
* Sulfate <=> Adenylyl sulfate. ATP + Sulfate <=> Diphosphate + Adenylyl sulfate (R00529, EC 2.7.7.4). Catalysed by sulfate adenylyltransferase subunit 2: cysD (ACPFL9_15710).
* L-Homoserine => O-Succinyl-L-homoserine. Succinyl-CoA + L-Homoserine <=> CoA + O-Succinyl-L-homoserine (R01777, EC 2.3.1.46). Catalysed by homoserine O-acetyltransferase/O-succinyltransferase: metX (ACPFL9_07285).

Other genes on the map:
* ACPFL9_15695: aliphatic sulfonate ABC transporter substrate-binding protein [K15553]

Modules complete in this genome:
* Cysteine biosynthesis, serine => cysteine (M00021)
